Tryptophan metabolism in Streptococcus mutans TCI 125
Subsystem of AGORA2 Streptococcus mutans TCI 125, a genome-scale metabolic model of Streptococcus mutans TCI 125, version 2.01. It holds 15 reactions and 14 genes.

1. 5-Hydroxy-L-Tryptophan Decarboxy-Lyase (5HLTDL), EC 4.1.1.28
   5-hydroxy-L-tryptophan + H+ -> CO2 + Serotonin  (cytosol)
   Genes: ppc or K75_RS0103160

2. 5-Hydroxykynurenamine Decarboxy-Lyase (5HXKYNDCL), EC 4.1.1.28
   5-hydroxykynurenine + H+ -> 5-Hydroxykynurenamine + CO2  (cytosol)
   Genes: K75_RS0103160 or ppc

3. Acetyl Coenzyme A C-Acetyltransferase (ACACT1r), EC 2.3.1.9
   2 Acetyl-CoA <-> Acetoacetyl-CoA + CoA  (cytosol)

4. anthranilate synthase (ANS), EC 4.1.3.27
   chorismate + L-glutamine -> anthranilate + L-glutamate + H+ + Pyruvate  (cytosol)
   Genes: K75_RS0102360 and K75_RS0102355

5. anthranilate phosphoribosyltransferase (ANPRT), EC 2.4.2.18
   anthranilate + 5-Phospho-alpha-D-ribose 1-diphosphate -> Diphosphate + N-(5-Phospho-D-ribosyl)anthranilate  (cytosol)
   Genes: K75_RS0102365 or trpD

6. phosphoribosylanthranilate isomerase (PRAI), EC 5.3.1.24
   N-(5-Phospho-D-ribosyl)anthranilate <-> 1-(2-Carboxyphenylamino)-1-deoxy-D-ribulose 5-phosphate  (cytosol)
   Genes: K75_RS0102375

7. indole-3-glycerol-phosphate synthase (IGPS), EC 4.1.1.48
   1-(2-Carboxyphenylamino)-1-deoxy-D-ribulose 5-phosphate + H+ -> C-(3-Indolyl)-glycerol 3-phosphate + CO2 + H2O  (cytosol)
   Genes: K75_RS0102370

8. tryptophan synthase (indoleglycerol phosphate) (TRPS1), EC 4.2.1.20
   C-(3-Indolyl)-glycerol 3-phosphate + L-serine -> Glyceraldehyde 3-phosphate + H2O + L-tryptophan  (cytosol)
   Genes: K75_RS0102385 and K75_RS0102380

9. (1S,2R)-1-C-(indol-3-yl)glycerol 3-phosphate (TRPS3r), EC 4.2.1.20
   C-(3-Indolyl)-glycerol 3-phosphate <-> Glyceraldehyde 3-phosphate + Indole  (cytosol)
   Genes: K75_RS0102385 and K75_RS0102380

10. tryptophan synthase (indole) (TRPS2), EC 4.2.1.122, 4.2.1.20
   Indole + L-serine -> H2O + L-tryptophan  (cytosol)
   Genes: K75_RS0102385 and K75_RS0102380

11. L-Tryptophan Decarboxy-Lyase (LTDCL), EC 4.1.1.28
   H+ + L-tryptophan -> CO2 + Tryptamine  (cytosol)
   Genes: ppc or K75_RS0103160

12. anthranilate synthase 2 (ANS2), EC 4.1.3.27
   chorismate + Ammonium -> anthranilate + H2O + H+ + Pyruvate  (cytosol)
   Genes: K75_RS0102355 and K75_RS0102360

13. 5-(2-Formylethyl)-4,6-dihydroxypicolinate: NADP+ Oxidoreductase (FEDHPNTOR)
   5-(beta-Formylethyl)-4,6-dihydroxypicolinate + H2O + NADP+ <-> 5-(beta-Carboxyethyl)-4,6-dihydroxypicolinate + 2 H+ + NADPH  (cytosol)
   Genes: K75_RS0104360 or I6L88_RS04405

14. 5-(2-Formylethyl)-4,6-dihydroxypicolinate: NAD+ Oxidoreductase (FEDHPOR)
   5-(beta-Formylethyl)-4,6-dihydroxypicolinate + H2O + NAD+ <-> 5-(beta-Carboxyethyl)-4,6-dihydroxypicolinate + 2 H+ + NADH  (cytosol)
   Genes: I6L88_RS04405 or K75_RS0104360

15. 3-Hydroxy-L-glutamate 1-carboxy-lyase (HGLUCL)
   3-Hydroxy-L-glutamate + H+ <-> 4-Amino-3-hydroxybutanoate + CO2  (cytosol)
   Genes: K75_RS0100625 or WP_019317596.1

Genes: ppc, K75_RS0103160, K75_RS0102365, trpD, K75_RS0102360, K75_RS0102355, K75_RS0104360, I6L88_RS04405, K75_RS0100625, WP_019317596.1, K75_RS0102370, K75_RS0102375, K75_RS0102385, K75_RS0102380